Pathway: 2-Oxocarboxylic acid metabolism - Rickettsia rickettsii Morgan
KEGG pathway rrm01210
Organism: Rickettsia rickettsii Morgan (Prokaryotes > Bacteria > Alphaproteobacteria > Rickettsia)
The steps and any description are KEGG's general ones. This genome's genes are matched to them by orthology.
Class: Pathway map

## Citrate cycle, first carbon oxidation, oxaloacetate => 2-oxoglutarate (module M00010, complete in this genome)
(1) Oxaloacetate + Acetyl-CoA => Citrate. Citrate + CoA <=> Acetyl-CoA + H2O + Oxaloacetate (R00351, EC 2.3.3.1). Catalysed by citrate synthase: gltA (RRM_06730).
(2) Citrate => Isocitrate. Citrate <=> cis-Aconitate + H2O (R01325, EC 4.2.1.3). Catalysed by aconitate hydratase: RRM_06305. Then: Isocitrate <=> cis-Aconitate + H2O (R01900, EC 4.2.1.3). Catalysed by aconitate hydratase: RRM_06305. Alternatively: Citrate <=> Isocitrate (R01324, EC 4.2.1.3). Catalysed by aconitate hydratase: RRM_06305.
(3) Isocitrate => 2-Oxoglutarate. Isocitrate + NADP+ <=> Oxalosuccinate + NADPH + H+ (R01899, EC 1.1.1.42). Catalysed by isocitrate dehydrogenase: RRM_01950. Then: Oxalosuccinate <=> 2-Oxoglutarate + CO2 (R00268, EC 1.1.1.42). Catalysed by isocitrate dehydrogenase: RRM_01950. Alternatively: Isocitrate + NADP+ <=> 2-Oxoglutarate + CO2 + NADPH + H+ (R00267, EC 1.1.1.42). Catalysed by isocitrate dehydrogenase: RRM_01950.

## Further reactions
  3-Methyl-2-oxobutanoic acid <=> L-Valine. L-Valine + 2-Oxoglutarate <=> 3-Methyl-2-oxobutanoic acid + L-Glutamate (R01214, EC 2.6.1.42). Catalysed by branched-chain amino acid aminotransferase: RRM_03195.
  (S)-3-Methyl-2-oxopentanoic acid <=> L-Isoleucine. L-Isoleucine + 2-Oxoglutarate <=> (S)-3-Methyl-2-oxopentanoic acid + L-Glutamate (R02199, EC 2.6.1.42). Catalysed by branched-chain amino acid aminotransferase: RRM_03195.
  N-Acetyl-L-glutamate => N-Acetyl-L-glutamate 5-phosphate. ATP + N-Acetyl-L-glutamate <=> ADP + N-Acetyl-L-glutamate 5-phosphate (R02649, EC 2.7.2.8). Catalysed by acetylglutamate kinase: RRM_00820.
  L-Aspartate => 4-Phospho-L-aspartate. ATP + L-Aspartate <=> ADP + 4-Phospho-L-aspartate (R00480, EC 2.7.2.4). Catalysed by aspartate kinase: RRM_05995.
  4-Phospho-L-aspartate => L-Aspartate 4-semialdehyde. L-Aspartate 4-semialdehyde + Orthophosphate + NADP+ <=> 4-Phospho-L-aspartate + NADPH + H+ (R02291, EC 1.2.1.11). Catalysed by aspartate-semialdehyde dehydrogenase: RRM_02340.
  Links 2-Oxoglutarate + L-Phenylalanine and L-Glutamate + Phenylpyruvate. L-Phenylalanine + 2-Oxoglutarate <=> Phenylpyruvate + L-Glutamate (R00694, EC 2.6.1.1). Catalysed by aspartate aminotransferase: RRM_00720.
  Links 2-Oxoglutarate + L-Tyrosine and L-Glutamate + 3-(4-Hydroxyphenyl)pyruvate. L-Tyrosine + 2-Oxoglutarate <=> 3-(4-Hydroxyphenyl)pyruvate + L-Glutamate (R00734, EC 2.6.1.1). Catalysed by aspartate aminotransferase: RRM_00720.
  2-Oxoglutarate => Succinyl-CoA. 2-Oxoglutarate + CoA + NAD+ <=> Succinyl-CoA + CO2 + NADH + H+ (R08549, EC 1.2.1.105). Catalysed by 2-oxoglutarate dehydrogenase E1 component: RRM_01290; dihydrolipoyl dehydrogenase: RRM_04105, RRM_06335; 2-oxoglutarate dehydrogenase E2 component (dihydrolipoamide succinyltransferase): RRM_01280.
  2-Oxoadipate => Glutaryl-CoA. 2-Oxoadipate + CoA + NAD+ <=> Glutaryl-CoA + CO2 + NADH + H+ (R01933, EC 1.2.1.-). Catalysed by dihydrolipoyl dehydrogenase: RRM_04105, RRM_06335; 2-oxoglutarate dehydrogenase E2 component (dihydrolipoamide succinyltransferase): RRM_01280.
  Pyruvate => Acetyl-CoA. Pyruvate + CoA + NAD+ <=> Acetyl-CoA + CO2 + NADH + H+ (R00209, EC 1.2.1.104). Catalysed by pyruvate dehydrogenase E1 component subunit alpha: RRM_01915; pyruvate dehydrogenase E1 component subunit beta: RRM_01920; dihydrolipoyl dehydrogenase: RRM_04105, RRM_06335; pyruvate dehydrogenase E2 component (dihydrolipoyllysine-residue acetyltransferase): RRM_03705.
  3-Methyl-2-oxobutanoic acid => 2-Methylpropanoyl-CoA. 3-Methyl-2-oxobutanoic acid + CoA + NAD+ <=> 2-Methylpropanoyl-CoA + CO2 + NADH + H+ (R01210, EC 1.2.1.25). Catalysed by dihydrolipoyl dehydrogenase: RRM_04105, RRM_06335.
  2-Oxobutanoate <=> (S)-2-Aminobutanoate. (S)-2-Aminobutanoate + 2-Oxoglutarate <=> 2-Oxobutanoate + L-Glutamate (R10991, EC 2.6.1.42). Catalysed by branched-chain amino acid aminotransferase: RRM_03195.
  (S)-3-Methyl-2-oxopentanoic acid => (S)-2-Methylbutanoyl-CoA. (S)-3-Methyl-2-oxopentanoic acid + CoA + NAD+ <=> (S)-2-Methylbutanoyl-CoA + CO2 + NADH + H+ (R03171, EC 1.2.1.25). Catalysed by dihydrolipoyl dehydrogenase: RRM_04105, RRM_06335.
  Oxaloacetate <=> L-Aspartate. L-Aspartate + 2-Oxoglutarate <=> Oxaloacetate + L-Glutamate (R00355, EC 2.6.1.1). Catalysed by aspartate aminotransferase: RRM_00720.
  4-Methyl-2-oxopentanoate <=> L-Leucine. L-Leucine + 2-Oxoglutarate <=> 4-Methyl-2-oxopentanoate + L-Glutamate (R01090, EC 2.6.1.42). Catalysed by branched-chain amino acid aminotransferase: RRM_03195.
  4-Methyl-2-oxopentanoate => 3-Methylbutanoyl-CoA. 4-Methyl-2-oxopentanoate + CoA + NAD+ <=> 3-Methylbutanoyl-CoA + CO2 + NADH + H+ (R01651, EC 1.2.1.25). Catalysed by dihydrolipoyl dehydrogenase: RRM_04105, RRM_06335.
  Links 2-Oxo-5-methylthiopentanoic acid and Homomethionine. 2-Oxo-5-methylthiopentanoic acid + L-Amino acid <=> Homomethionine + 2-Oxo acid (R08622, EC 2.6.1.-). Catalysed by branched-chain amino acid aminotransferase: RRM_03195.
  Links 2-Oxo-6-methylthiohexanoic acid and Dihomomethionine. 2-Oxo-6-methylthiohexanoic acid + L-Amino acid <=> Dihomomethionine + 2-Oxo acid (R08626, EC 2.6.1.-). Catalysed by branched-chain amino acid aminotransferase: RRM_03195.

## Modules complete in this genome
  Citrate cycle, first carbon oxidation, oxaloacetate => 2-oxoglutarate (M00010)
  Citrate cycle, second carbon oxidation, 2-oxoglutarate => oxaloacetate (M00011)
  Pyruvate oxidation, pyruvate => acetyl-CoA (M00307)
